NAD Metabolism in an organism or community that the file does not name
Subsystem of SRR9220396.asm1 (Gibbons-Lab/2021_microbiome_course_data), a genome-scale metabolic model of an organism or community that the file does not name. It holds 3 reactions and 3 genes.
The model file names no subsystems; reactions are grouped by the subsystem or pathway that their identifiers have in BiGG, VMH, KEGG or MetaCyc, so a group may be only a fragment of its pathway.

reaction | equation | compartment | EC | gene rule | PMID
NADS2: Nicotinate-mononucleotide adenylyltransferase | ATP + Deamino-NAD+ + L-Glutamine + H2O → AMP + L-Glutamate + H+ + NAD+ + Diphosphate | cytosol | 6.3.5.1 | k141_24_10 | -
PNP: Purine nucleoside phosphorylase | Phosphate + N Ribosylnicotinamide ⇌ H+ + Nicotinamide + Alpha-D-Ribose 1-phosphate | cytosol | 2.4.2.1 | k141_12_14 or k141_12_15 | -
NP1: Nucleotide phosphatase | H+ + Nicotinate + Alpha-D-Ribose 1-phosphate → Nicotinate D-ribonucleoside + Phosphate | cytosol | 2.4.2.1 | k141_12_15 | -

Genes: k141_24_10, k141_12_15, k141_12_14